Cardiolipin Biosynthesis CL(i-12:0/i-14:0/i-12:0/i-20:0) (SMP0051831, PW052739)

Organism: Homo sapiens
Category: Disease

Description:
Cardiolipin (CL) is an important component of the inner mitochondrial membrane where it constitutes about 20% of the total lipid composition. It is essential for the optimal function of numerous enzymes that are involved in mitochondrial energy metabolism. (Wikipedia) Cardiolipin biosynthesis occurs mainly in the mitochondria, but there also exists an alternative synthesis route for CDP-diacylglycerol that takes place in the endoplasmic reticulum. This second route may supplement this pathway. All membrane-localized enzymes are coloured dark green in the image. First, dihydroxyacetone phosphate (or glycerone phosphate) from glycolysis is used by the cytosolic enzyme glycerol-3-phosphate dehydrogenase [NAD(+)] to synthesize sn-glycerol 3-phosphate. Second, the mitochondrial outer membrane enzyme glycerol-3-phosphate acyltransferase esterifies an acyl-group to the sn-1 position of sn-glycerol 3-phosphate to form 1-acyl-sn-glycerol 3-phosphate (lysophosphatidic acid or LPA). Third, the enzyme 1-acyl-sn-glycerol-3-phosphate acyltransferase converts LPA into phosphatidic acid (PA or 1,2-diacyl-sn-glycerol 3-phosphate) by esterifying an acyl-group to the sn-2 position of the glycerol backbone. PA is then transferred to the inner mitochondrial membrane to continue cardiolipin synthesis. Fourth, magnesium-dependent phosphatidate cytidylyltransferase catalyzes the conversion of PA into CDP-diacylglycerol. Fifth, CDP-diacylglycerol--glycerol-3-phosphate 3-phosphatidyltransferase synthesizes phosphatidylglycerophosphate (PGP). Sixth, phosphatidylglycerophosphatase and protein-tyrosine phosphatase dephosphorylates PGP to form phosphatidylglycerol (PG). Last, cardiolipin synthase catalyzes the synthesis of cardiolipin by transferring a phosphatidyl group from a second CDP-diacylglycerol to PG. It requires a divalent metal cation cofactor. Newly synthesized cardiolipins undergo remodeling, a process carried out by the enzyme tafazzin. A mutated tafazzin gene disrupts this post-synthetic remodeling and causes Barth syndrome (BTHS), an X-linked human disease (PMID: 16973164). BTHS patients seem to lack acyl specificity and consequently, many potential cardiolipin species can exist (PMID: 16226238).

Steps:
1. NADH + Dihydroxyacetone phosphate + Hydrogen Ion => NAD + Glycerol 3-phosphate; catalyst: Glycerol-3-phosphate dehydrogenase [NAD(+)], cytoplasmic (GPD1)
2. Isododecanoyl-CoA + Glycerol 3-phosphate => Coenzyme A + LPA(i-12:0/0:0); catalyst: Glycerol-3-phosphate acyltransferase 1, mitochondrial (GPAM)
3. LPA(i-12:0/0:0) + Isotetradecanoyl-CoA => Coenzyme A + PA(i-12:0/i-14:0); catalyst: 1-acyl-sn-glycerol-3-phosphate acyltransferase epsilon (AGPAT5)
4. PA(i-12:0/i-14:0) + Cytidine triphosphate => Pyrophosphate + CDP-DG(i-12:0/i-14:0); catalyst: Phosphatidate cytidylyltransferase 2 (CDS2); EC 2.7.7.41
5. Glycerol 3-phosphate + CDP-DG(i-12:0/i-14:0) => Cytidine monophosphate + PGP(i-12:0/i-14:0); catalyst: CDP-diacylglycerol--glycerol-3-phosphate 3-phosphatidyltransferase, mitochondrial (PGS1); EC 2.7.8.5
6. PGP(i-12:0/i-14:0) + Water => PG(i-12:0/i-14:0) + Phosphate; catalyst: Phosphatidylglycerophosphatase and protein-tyrosine phosphatase 1 (PTPMT1)
7. CDP-DG(i-12:0/i-20:0) + PG(i-12:0/i-14:0) => Cytidine monophosphate + CL(i-12:0/i-14:0/i-12:0/i-20:0); catalyst: Cardiolipin synthase (CRLS1)

Linked pathways:
Glycolysis via Dihydroxyacetone phosphate

Proteins:
Phosphatidate cytidylyltransferase 2 (CDS2, O95674); Cardiolipin synthase (CRLS1, Q9UJA2); CDP-diacylglycerol--glycerol-3-phosphate 3-phosphatidyltransferase, mitochondrial (PGS1, Q32NB8); Glycerol-3-phosphate acyltransferase 1, mitochondrial (GPAM, Q9HCL2); Glycerol-3-phosphate dehydrogenase [NAD(+)], cytoplasmic (GPD1, P21695); Phosphatidylglycerophosphatase and protein-tyrosine phosphatase 1 (PTPMT1, Q8WUK0); 1-acyl-sn-glycerol-3-phosphate acyltransferase epsilon (AGPAT5, Q9NUQ2)

Metabolites:
CDP-DG(i-12:0/i-14:0); CDP-DG(i-12:0/i-20:0); CL(i-12:0/i-14:0/i-12:0/i-20:0); Coenzyme A; Cytidine monophosphate; Cytidine triphosphate; Dihydroxyacetone phosphate; Glycerol 3-phosphate; Hydrogen Ion; Isododecanoyl-CoA; Isotetradecanoyl-CoA; LPA(i-12:0/0:0); NAD; NADH; PA(i-12:0/i-14:0); PG(i-12:0/i-14:0); PGP(i-12:0/i-14:0); Phosphate; Pyrophosphate; Water

References:
PMID 16678169, PMID 21173190, PMID 22409430, PMID 18238778, PMID 16460752, PMID 24549054, PMID 7772607, PMID 14702039, PMID 17974005